AGORA2 Helicobacter pylori NQ4200: Citric acid cycle
Organism: Helicobacter pylori NQ4200
15 reactions and 16 genes.
Reactions are grouped by the subsystem they have in other AGORA2 strains.

reaction | equation | compartment | EC | gene rule | PMID
ACONTa: aconitase (half-reaction A, Citrate hydro-lyase) | Citrate ⇌ cis-Aconitate + H2O | cytoplasm | 4.2.1.3 | AYS60_RS04030 | -
ACONTb: aconitase (half-reaction B, Isocitrate hydro-lyase) | cis-Aconitate + H2O ⇌ Isocitrate | cytoplasm | 4.2.1.3 | AYS60_RS04030 | -
ICDHy: Isocitrate Dehydrogenase (NADP) | Isocitrate + NADP+ → 2-Oxoglutarate + CO2 + NADPH | cytoplasm | 1.1.1.42 | 992024.3.1527_7.peg | -
OOR2r: 2-oxoglutarate synthase (rev) | CO2 + Reduced ferredoxin + Succinyl-CoA ⇌ 2-Oxoglutarate + CoA + Oxidized ferredoxin + H+ | cytoplasm | 1.2.7.3 | 992024.3.631_14.peg or 992024.3.632_15.peg or 992024.3.633_17.peg | -
OAASr: Oxaloacetate synthase, reversible | Citrate + CoA + H+ ⇌ Acetyl-CoA + H2O + Oxaloacetate | cytoplasm | 2.3.3.1, 2.3.3.3, 4.1.3.7 | 992024.3.1526.peg | -
MALFADO: (S)-Malate:FAD oxidoreductase | FAD + L-malate ⇌ FADH2 + Oxaloacetate | cytoplasm | 1.1.5.4 | WP_000061447.1 or AYS60_RS07655 | -
OAACLi: ITP oxaloacetate carboxy lyase adding ITP phosphoenolpyruvate forming, irreversible | ITP(3-) + Oxaloacetate → CO2 + IDP(3-) + Phosphoenolpyruvate | cytoplasm | - | AYS60_RS04340 | -
SUCD4: succinate dehyrdogenase | FADH2 + Ubiquinone-8 ⇌ FAD + Ubiquinol-8 | cytoplasm | 1.3.99.1 | AYS60_RS00420 and AYS60_RS00415 | -
FRD2: fumarate reductase | Fumarate + Menaquinol 8 → Menaquinone 8 + Succinate | cytoplasm | 1.3.99.1 | 992024.3.89_22.peg or 992024.3.90_25.peg | -
MDH3: Malate dehydrogenase (menaquinone 8 as acceptor) | L-malate + Menaquinone 8 → Menaquinol 8 + Oxaloacetate | cytoplasm | 1.1.5.4 | 992024.3.1584_40.peg | -
SUCD1: succinate dehydrogenase | FAD + Succinate ⇌ FADH2 + Fumarate | cytoplasm | 1.3.5.2 | (AYS60_RS00415 and AYS60_RS00420 and unknown gene) or WP_000705981.1 | -
FRD3: fumarate reductase | 2-Demethylmenaquinol 8 + Fumarate → 2-Demethylmenaquinone 8 + Succinate | cytoplasm | 1.3.99.1 | 992024.3.89_22.peg or 992024.3.90_25.peg | -
FRD7: fumarate reductase | Fumarate + Ubiquinol-8 → Ubiquinone-8 + Succinate | cytoplasm | 1.3.99.1 | - | -
FUM: Fumarase | Fumarate + H2O ⇌ L-malate | cytoplasm | 4.2.1.2 | 992024.3.1206_36.peg | -
MDH2: Malate dehydrogenase (ubiquinone 8 as acceptor) | L-malate + Ubiquinone-8 → Oxaloacetate + Ubiquinol-8 | cytoplasm | 1.1.5.4 | 992024.3.1584_40.peg | -

Genes: AYS60_RS04030, 992024.3.89_22.peg, 992024.3.90_25.peg, 992024.3.1206_36.peg, 992024.3.1527_7.peg, WP_000061447.1, AYS60_RS07655, 992024.3.1584_40.peg, AYS60_RS04340, 992024.3.1526.peg, 992024.3.631_14.peg, 992024.3.632_15.peg, 992024.3.633_17.peg, AYS60_RS00415, AYS60_RS00420, WP_000705981.1